Pathway: Biosynthesis of nucleotide sugars - Listeria monocytogenes SLCC2376 (serotype 4c)
KEGG pathway lmon01250
Organism: Listeria monocytogenes SLCC2376 (serotype 4c) (Prokaryotes > Bacteria > Bacilli > Listeria)
Projected from a reference pathway through KEGG orthologs, so not all of it need apply to this organism.
Class: Pathway map

[UDP-MurNAc biosynthesis, Fru-6P => UDP-MurNAc (module M00995, complete in this genome)]
1. D-Fructose 6-phosphate => D-Glucosamine 6-phosphate. L-Glutamine + D-Fructose 6-phosphate <=> L-Glutamate + D-Glucosamine 6-phosphate (R00768, EC 2.6.1.16). Catalysed by glutamine---fructose-6-phosphate transaminase (isomerizing): glmS (LMOSLCC2376_0706).
2. D-Glucosamine 6-phosphate => alpha-D-Glucosamine 1-phosphate. alpha-D-Glucosamine 1-phosphate <=> D-Glucosamine 6-phosphate (R02060, EC 5.4.2.10). Catalysed by phosphoglucosamine mutase: glmM (LMOSLCC2376_2075).
3. alpha-D-Glucosamine 1-phosphate => N-Acetyl-alpha-D-glucosamine 1-phosphate. Acetyl-CoA + alpha-D-Glucosamine 1-phosphate <=> CoA + N-Acetyl-alpha-D-glucosamine 1-phosphate (R05332, EC 2.3.1.157). Catalysed by bifunctional UDP-N-acetylglucosamine pyrophosphorylase / glucosamine-1-phosphate N-acetyltransferase: gcaD (LMOSLCC2376_0169).
4. N-Acetyl-alpha-D-glucosamine 1-phosphate => UDP-N-acetyl-alpha-D-glucosamine. UTP + N-Acetyl-alpha-D-glucosamine 1-phosphate <=> Diphosphate + UDP-N-acetyl-alpha-D-glucosamine (R00416, EC 2.7.7.23). Catalysed by bifunctional UDP-N-acetylglucosamine pyrophosphorylase / glucosamine-1-phosphate N-acetyltransferase: gcaD.
5. UDP-N-acetyl-alpha-D-glucosamine => UDP-N-acetyl-3-(1-carboxyvinyl)-D-glucosamine. Phosphoenolpyruvate + UDP-N-acetyl-alpha-D-glucosamine <=> UDP-N-acetyl-3-(1-carboxyvinyl)-D-glucosamine + Orthophosphate (R00660, EC 2.5.1.7). Catalysed by UDP-N-acetylglucosamine 1-carboxyvinyltransferase: murA-1 (LMOSLCC2376_2420), murA-2 (LMOSLCC2376_2445).
6. UDP-N-acetyl-3-(1-carboxyvinyl)-D-glucosamine => UDP-N-acetylmuramate. UDP-N-acetylmuramate + NAD+ <=> UDP-N-acetyl-3-(1-carboxyvinyl)-D-glucosamine + NADH + H+ (R03191, EC 1.3.1.98). Catalysed by UDP-N-acetylmuramate dehydrogenase: murB (LMOSLCC2376_1376). Alternatively: UDP-N-acetylmuramate + NADP+ <=> UDP-N-acetyl-3-(1-carboxyvinyl)-D-glucosamine + NADPH + H+ (R03192, EC 1.3.1.98). Catalysed by UDP-N-acetylmuramate dehydrogenase: murB.

[UDP-Glc biosynthesis, Glc => UDP-Glc (module M00549, complete in this genome)]
1. alpha-D-Glucose => alpha-D-Glucose 6-phosphate. ATP + alpha-D-Glucose <=> ADP + alpha-D-Glucose 6-phosphate (R01786, EC 2.7.1.2). Catalysed by glucokinase: glcK (LMOSLCC2376_1293).
2. alpha-D-Glucose 6-phosphate => D-Glucose 1-phosphate. D-Glucose 1-phosphate <=> alpha-D-Glucose 6-phosphate (R00959, EC 5.4.2.2). Catalysed by phosphoglucomutase: LMOSLCC2376_2368.
3. D-Glucose 1-phosphate => UDP-glucose. UTP + D-Glucose 1-phosphate <=> Diphosphate + UDP-glucose (R00289, EC 2.7.7.9). Catalysed by UTP--glucose-1-phosphate uridylyltransferase: galU (LMOSLCC2376_1049).

[GDP-Man biosynthesis, Fru-6P => GDP-Man (module M01000, partly present)]
1. D-Fructose 6-phosphate <=> D-Mannose 6-phosphate. D-Mannose 6-phosphate <=> D-Fructose 6-phosphate (R00772, EC 5.3.1.8). Catalysed by mannose-6-phosphate isomerase: manA (LMOSLCC2376_2067).
2. D-Mannose 6-phosphate <=> D-Mannose 1-phosphate (R01818, EC 5.4.2.8). Catalysed by phosphomannomutase: LMOSLCC2376_0833.
3. D-Mannose 1-phosphate => GDP-mannose. Reaction R00885. No gene is listed for this step.

[Further reactions]
- UDP-N-acetyl-alpha-D-glucosamine <=> UDP-N-acetyl-D-mannosamine (R00420, EC 5.1.3.14). Catalysed by UDP-N-acetylglucosamine 2-epimerase (non-hydrolysing): mnaA (LMOSLCC2376_2431).
- UDP-glucose <=> UDP-alpha-D-galactose (R00291, EC 5.1.3.2). Catalysed by UDP-glucose 4-epimerase: galE (LMOSLCC2376_2370).
- alpha-D-Glucose 6-phosphate <=> D-Fructose 6-phosphate (R13199, EC 5.3.1.9). Catalysed by glucose-6-phosphate isomerase: pgi (LMOSLCC2376_2265).
- D-Fructose => D-Fructose 6-phosphate. ATP + D-Fructose <=> ADP + D-Fructose 6-phosphate (R00760, EC 2.7.1.4). Catalysed by fructokinase: scrK (LMOSLCC2376_0780).

[Modules complete in this genome]
- UDP-Glc biosynthesis, Glc => UDP-Glc (M00549)
- UDP-GlcNAc biosynthesis, prokaryotes, Fru-6P => UDP-GlcNAc (M00909)
- UDP-MurNAc biosynthesis, Fru-6P => UDP-MurNAc (M00995)
